Generated from BioCyc Pathway/Genome Database (streppneumo/isp): peptidoglycan biosynthesis III (mycobacteria)
Organism: an organism or community that the file does not name
5 reactions.
The model file names no subsystems; reactions are grouped by the subsystem or pathway that their identifiers have in BiGG, VMH, KEGG or MetaCyc, so a group may be only a fragment of its pathway.

- UDP-N-acetylmuramoyl-L-alanyl-D-glutamyl-meso-2,6-diaminopimelyl-D-alanyl-D-alanine: C41H61N9O28P2 + trans,octacis-decaprenyl phosphate: C50H81O4P -> N-acetylmuramoyl-pentapeptide-diphospho-decaprenol: C82H131N7O23P2 + uridine-5'-monophosphate: C9H11N2O9P in the CCO-CYTOSOL. RXN-11028, no gene assigned.
- N-acetylmuramoyl-pentapeptide-diphospho-decaprenol: C82H131N7O23P2 + UDP-N-acetyl-alpha-D-glucosamine: C17H25N3O17P2 -> H+: H + N-acetylglucosamine--N-acetylmuramyl-(pentapeptide) pyrophosphoryl-decaprenol: C90H144N8O28P2 + uridine-5'-diphosphate: C9H11N2O12P2 in the CCO-CYTOSOL. RXN-11029, no gene assigned.
- 2 N-acetylglucosamine--N-acetylmuramyl-(pentapeptide) pyrophosphoryl-decaprenol: C90H144N8O28P2 -> H+: H + a peptidoglycan dimer (mycobacteria): C130H206N16O49P2 + omega, mono-trans,octa-cis-decaprenyl diphosphate: C50H81O7P2 in the CCO-CYTOSOL. RXN-11301, no gene assigned.
- 2 a peptidoglycan dimer (mycobacteria): C130H206N16O49P2 + 4 H2O: H2O -> H+: H + a peptidoglycan with D,D cross-links (mycobacteria): C198H310N28O87P2 + 4 D-alanine: C3H7NO2 + omega, mono-trans,octa-cis-decaprenyl diphosphate: C50H81O7P2 in the CCO-CYTOSOL. RXN-11031, no gene assigned.
- 2 a peptidoglycan dimer (mycobacteria): C130H206N16O49P2 + 4 H2O: H2O -> H+: H + a peptidoglycan with L,D cross-links (mycobacteria): C198H310N28O87P2 + omega, mono-trans,octa-cis-decaprenyl diphosphate: C50H81O7P2 + 4 D-alanine: C3H7NO2 in the CCO-CYTOSOL. RXN-11030, no gene assigned.